Opt83333_1.gapfilled (migp11/consistency-analysis): Threonine degradation
Organism: an organism or community that the file does not name
4 reactions and 4 genes.

- L-Threonine ⇌ Acetaldehyde + Glycine in the cytosol. L-Threonine acetaldehyde-lyase (EC 4.1.2.5), encoded by peg.856.
- Acetyl-CoA + Glycine ⇌ L-2-Amino-acetoacetate + CoA in the cytosol. Succinyl-CoA:glycine C-succinyl-transferase(decarboxylating) (EC 2.3.1.29), encoded by peg.3553.
- NAD + L-Threonine ⇌ L-2-Amino-acetoacetate + NADH + H+ in the cytosol. L-Threonine:NAD+ oxidoreductase (EC 1.1.1.103), encoded by peg.3552.
- O2 + H2O + Aminoacetone → H2O2 + NH3 + 2-Oxopropanal in the cytosol. Aminoacetone:oxygen oxidoreductase(deaminating)(flavin-containing) (EC 1.4.3.21, 1.4.3.4), encoded by peg.1376.

Genes: peg.856, peg.3553, peg.3552, peg.1376